Amino sugar and nucleotide sugar metabolism in an organism or community that the file does not name
Subsystem of Corynebacterium_SEED_model (zhangxinyuya/iCZ870), a genome-scale metabolic model of an organism or community that the file does not name. It holds 14 reactions and 14 genes.
The model file names no subsystems; reactions are grouped by the subsystem or pathway that their identifiers have in BiGG, VMH, KEGG or MetaCyc, so a group may be only a fragment of its pathway.

- CDPparatose <=> CDPtyvelose in the cytosol_0. CDP-3,6-dideoxy-D-glucose 2-epimerase (EC 5.1.3.10), encoded by fig|6666666.1394842.peg.412.
- H2O + N-Acetyl-D-glucosamine 6-phosphate <=> Acetate + D-Glucosamine phosphate in the cytosol_0. N-Acetyl-D-glucosamine-6-phosphate amidohydrolase (EC 3.5.1.25), encoded by fig|6666666.1394842.peg.2785.
- H2O + D-Glucosamine phosphate => NH3 + D-fructose-6-phosphate in the cytosol_0. D glucosamine 6 phosphate aminohydrolase ketol isomerizing (EC 3.5.99.6), encoded by fig|6666666.1394842.peg.2784.
- D-Glucosamine1-phosphate <=> D-Glucosamine phosphate in the cytosol_0. D-Glucosamine 1-phosphate 1,6-phosphomutase (EC 5.4.2.10), encoded by fig|6666666.1394842.peg.660.
- N-Acetyl-D-glucosamine 6-phosphate <=> N-Acetylmannosamine 6-phosphate in the cytosol_0. N-Acetyl-D-glucosamine 6-phosphate 2-epimerase (EC 5.1.3.9), encoded by fig|6666666.1394842.peg.2794.
- ATP + N-Acetyl-D-mannosamine <=> ADP + H+ + N-Acetylmannosamine 6-phosphate in the cytosol_0. ATP:N-acyl-D-mannosamine 6-phosphotransferase (EC 2.7.1.60), encoded by fig|6666666.1394842.peg.2789.
- NADP + UDP-MurNAc <=> NADPH + H+ + UDP-N-acetylglucosamine enolpyruvate in the cytosol_0. UDP-N-acetylmuramate:NADP+ oxidoreductase (EC 1.1.1.158, 1.3.1.98), encoded by fig|6666666.1394842.peg.465.
- UDP-N-acetylglucosamine + Phosphoenolpyruvate <=> Phosphate + UDP-N-acetylglucosamine enolpyruvate in the cytosol_0. Phosphoenolpyruvate UDP N acetyl D glucosamine 1 carboxyvinyl transferase (EC 2.5.1.7), encoded by fig|6666666.1394842.peg.2693.
- Acetyl-CoA + D-Glucosamine1-phosphate => CoA + H+ + N-Acetyl-D-glucosamine1-phosphate in the cytosol_0. Acetyl-CoA:D-glucosamine-1-phosphate N-acetyltransferase (EC 2.3.1.157), encoded by fig|6666666.1394842.peg.1033 and fig|6666666.1394842.peg.1033.
- UTP + N-Acetyl-D-glucosamine1-phosphate <=> PPi + UDP-N-acetylglucosamine in the cytosol_0. UTP:N-acetyl-alpha-D-glucosamine-1-phosphate uridylyltransferase (EC 2.7.7.23), encoded by (fig|6666666.1394842.peg.1033 and fig|6666666.1394842.peg.1033) or fig|6666666.1394842.peg.1246.
- H2O + UDP-N-acetylglucosamine => UDP + N-Acetyl-D-mannosamine in the cytosol_0. UDP-N-acetyl-D-glucosamine 2-epimerase (EC 3.2.1.183, 5.1.3.14), encoded by fig|6666666.1394842.peg.412.
- UDP-N-acetylglucosamine <=> UDP-N-acetyl-D-galactosamine in the cytosol_0. UDP-N-acetyl-D-glucosamine 4-epimerase (EC 5.1.3.2, 5.1.3.7), encoded by fig|6666666.1394842.peg.634 or fig|6666666.1394842.peg.379 or fig|6666666.1394842.peg.1860.
- UDP-N-acetylglucosamine <=> UDP-N-acetyl-D-mannosamine in the cytosol_0. UDP-N-acetyl-D-glucosamine 2-epimerase (EC 5.1.3.14), encoded by fig|6666666.1394842.peg.412.
- H2O + 2 NAD + UDP-N-acetyl-D-mannosamine <=> 2 NADH + 3 H+ + UDP-N-acetyl-D-mannosaminouronate in the cytosol_0. UDP-N-acetyl-D-mannosamine:NAD+ 1-oxidoreductase (EC 1.1.1.-, 1.1.1.336), encoded by fig|6666666.1394842.peg.420.